Reactions with no subsystem in Lactobacillus jensenii 115 3 CHN
Subsystem of AGORA2 Lactobacillus jensenii 115 3 CHN, a genome-scale metabolic model of Lactobacillus jensenii 115 3 CHN, version 2.01. It holds 2 reactions and 1 gene.

- H2O + NADP+ <-> ADPribose 2-phosphate + Nicotinamide in the cytoplasm. NADP+ glycohydrolase, encoded by WP_006586568.1.
- 0.0030965 10-Formyltetrahydrofolate + 0.0030965 2-Demethylmenaquinone 8 + 0.0030965 5-Methyltetrahydrofolate + 0.0030965 acyl carrier protein + 0.025011 Peptidoglycan polymer (n subunits) + 0.0030965 Adenosylcobalamin + 0.42793 L-alanine + 0.0030965 S-Adenosyl-L-methionine + 0.2467 L-arginine + 0.20083 L-asparagine + 0.20083 L-aspartate + 40.1102 ATP + 0.0030965 calcium(2+) + 0.0030965 Chloride + 0.010648 cardiolipin (tetraoctadecanoyl, n-C18:0) + 0.010648 cardiolipin (14-methyl-hexadecanoyl, anteiso-C17) + 0.010648 cardiolipin (15-methyl-hexadecanoyl, iso-C17) + 0.0030965 CoA + 0.0030965 Co2+ + 0.084104 CTP + 0.0030965 Cu2+ + 0.076147 L-cysteine + 0.020702 dATP + 0.011344 dCTP + 0.011344 dGTP + DNA replication + 0.020702 dTTP + 0.0030965 FAD + 0.0030965 Fe2+ + 0.0030965 Fe3+ + 0.21909 L-glutamine + 0.21909 L-glutamate + 0.50987 Glycine + 0.001806 glycerol teichoic acid (n=45), linked, unsubstituted + 0.001806 glycerol teichoic acid (n=45), linked, D-ala substituted + 0.001806 glycerol teichoic acid (n=45), linked, glucose substituted + 0.0030965 Reduced glutathione + 0.13541 GTP + 35.5403 H2O + 0.079264 L-histidine + 0.2418 L-isoleucine + 0.0030965 potassium + 0.37539 L-leucine + 0.28544 L-lysine + 0.1278 L-methionine + 0.0030965 magnesium + 0.0030965 Mn2+ + 0.0030965 Menaquinone 8 + 0.0030965 NAD+ + 0.0030965 NADP+ + 0.010648 phosphatidylethanolamine (dioctadecanoyl, n-C18:0) + 0.010648 Phosphatidylethanolamine (14-methyl-hexadecanoyl, anteiso-C17) + 0.010648 Phosphatidylethanolamine (15-methyl-hexadecanoyl, iso-C17) + 0.010648 Phosphatidylglycerol (dioctadecanoyl, n-C18:0) + 0.010648 Phosphatidylglycerol (14-methyl-hexadecanoyl, anteiso-C17) + 0.010648 Phosphatidylglycerol (15-methyl-hexadecanoyl, iso-C17) + 0.15452 L-phenylalanine + 0.0030965 Protoheme + 0.18435 L-proline + Protein biosynthesis + 0.0030965 Putrescine + 0.0030965 Pyridoxal 5-phosphate + 0.0030965 Ubiquinone-8 + 0.0030965 Riboflavin + RNA transcription + 0.17946 L-serine + 0.0030965 Siroheme + 0.0030965 sulfate + 0.0030965 Spermidine + 0.001885 minor teichoic acid (acetylgalactosamine glucose phosphate, n=30) + 0.0030965 5,6,7,8-Tetrahydrofolate + 0.0030965 Thiamine diphosphate + 0.21107 L-threonine + 0.047202 L-tryptophan + 0.12068 L-tyrosine + 0.025011 Undecaprenyl diphosphate + 0.090832 UTP + 0.35223 L-valine + 0.0030965 Zinc -> 0.025011 Peptidoglycan polymer (n-1 subunits) + 40 ADP + 0.0030965 apoprotein + Produced biomass + 0.0030965 Cobinamide + 0.0030965 5,6-Dimethylbenzimidazole + 40 H+ + 39.9969 phosphate + 0.48461 Diphosphate in the cytoplasm. bio1, no gene assigned.